One subsystem of Model Exported from COBRA Toolbox (emilpaulitz/PCM), a genome-scale metabolic model of an organism or community that the file does not name: 3 reactions and 4 genes.

reaction | equation | compartment | EC | gene rule | PMID
L-glutamate:ferredoxin oxidoreductase (transaminating) | alpha-Ketoglutarate, 2-Oxoglutarate + Glutamine + 2 H+, proton + 2 Reduced ferredoxin => 2 Glutamate + 2 Oxidized ferredoxin | chloroplast | 1.4.7.1 | ATTsu_0_2G40330 or ATTsu_0_5G13070 or ATTsu_0_5G52420 | -
acetyl-CoA:oxaloacetate C-acetyltransferase (thioester-hydrolysing) | H2O, water + [FA0705] CoA 2:0 [Acetyl coenzyme A] + Oxaloacetate => CoA + H+, proton + Citrate | chloroplast | 2.3.3.1, 2.3.3.3, 2.3.3.5, 2.3.3.16 | - | -
citrate hydro-lyase (cis-aconitate-forming) | Citrate <=> H2O, water + cis-Aconitate | chloroplast | 4.2.1.3 | ATTsu_0_2G13550 | -

Subsystem: MetaCyc:nitrogen remobilization from senescing leaves